SRR22360822_bin.23 (ParkinsonLab/Chicken_microbiome): glutathione-glutaredoxin redox reactions
Organism: an organism or community that the file does not name
3 reactions.

reaction | equation | compartment | EC | gene rule | PMID
Glutathione:protein-disulfide oxidoreductase | 2 GSH + Insulin <=> Oxidized glutathione + Insulin dithiol | cytosol | 1.8.4.2 | - | -
Glutathione:protein-disulfide oxidoreductase | Oxidized glutathione + Protein dithiol <=> 2 GSH + Protein disulfide | cytosol | 1.8.4.2 | - | -
glutaredoxin reductase | 2 GSH + glutaredoxin (oxidized) <=> Oxidized glutathione + glutaredoxin (reduced) | cytosol | 1.8.4.2 | - | -